KBase model GCF_001594265.1: Riboflavin metabolism
Organism: Aggregatibacter actinomycetemcomitans
9 reactions and 6 genes.
The model file names no subsystems; reactions are grouped by the subsystem or pathway that their identifiers have in BiGG, VMH, KEGG or MetaCyc, so a group may be only a fragment of its pathway.

- D-Ribulose5-phosphate -> Formate + H+ + 3-4-dihydroxy-2-butanone4-phosphate in the cytosol. D-ribulose 5-phosphate formate-lyase (L-3,4-dihydroxybutan-2-one 4-phosphate-forming) (EC 4.1.99.12), encoded by ACT75_RS07670 and ACT75_RS10200.
- 4--1-D-Ribitylamino-5-aminouracil + 3-4-dihydroxy-2-butanone4-phosphate <-> 2 H2O + Phosphate + H+ + 6-7-Dimethyl-8--1-D-ribityllumazine in the cytosol. 5-amino-6-(D-ribitylamino)uracil butanedionetransferase (EC 2.5.1.78), encoded by ACT75_RS10980.
- H+ + 2 6-7-Dimethyl-8--1-D-ribityllumazine -> Riboflavin + 4--1-D-Ribitylamino-5-aminouracil in the cytosol. 6,7-Dimethyl-8-(1-D-ribityl)lumazine:6,7-dimethyl-8-(1-D-ribityl)lumazine 2,3-butanediyltransferase (EC 2.5.1.9), encoded by ACT75_RS10310.
- ATP + Riboflavin <-> ADP + FMN + H+ in the cytosol. ATP:riboflavin 5'-phosphotransferase (EC 2.7.1.26), encoded by ACT75_RS03600.
- ATP + FMN -> PPi + FAD in the cytosol. ATP:FMN adenylyltransferase (EC 2.7.7.2), encoded by ACT75_RS03600.
- 3 H2O + GTP -> PPi + Formate + 3 H+ + 2,5-Diamino-6-(5'-phosphoribosylamino)-4-pyrimidineone in the cytosol. GTP 7,8-8,9-dihydrolase (diphosphate-forming) (EC 3.5.4.25), encoded by ACT75_RS10200.
- H2O + H+ + 2,5-Diamino-6-(5'-phosphoribosylamino)-4-pyrimidineone -> NH3 + 5-Amino-6--5-phosphoribosylaminouracil in the cytosol. 2,5-Diamino-6-hydroxy-4-(5-phosphoribosylamino)-pyrimidine 2-aminohydrolase (EC 3.5.4.26), encoded by ACT75_RS00945.
- NADP + 5-Amino-6--5-phosphoribitylaminouracil <-> NADPH + H+ + 5-Amino-6--5-phosphoribosylaminouracil in the cytosol. 5-amino-6-(5-phosphoribitylamino)uracil:NADP+ 1'-oxidoreductase (EC 1.1.1.193), encoded by ACT75_RS00945.
- H2O + 5-Amino-6--5-phosphoribitylaminouracil -> Phosphate + 4--1-D-Ribitylamino-5-aminouracil in the cytosol. pyrimidine phosphatase (EC 3.1.3.-, 3.1.3.104), no gene assigned.

Genes: ACT75_RS07670, ACT75_RS10200, ACT75_RS03600, ACT75_RS10980, ACT75_RS10310, ACT75_RS00945